Pathway: Biosynthesis of amino acids - Streptomyces sp. 71268
KEGG pathway strz01230
Organism: Streptomyces sp. 71268 (Prokaryotes > Bacteria > Actinomycetota > Streptomyces)
Genes are placed on KEGG's reference pathway by orthology. The organism may not use every step.
Only part of this genome's gene assignments is listed here.
Class: Pathway map

This map presents a modular architecture of the biosynthesis pathways of twenty amino acids, which may be viewed as consisting of the core part and its extensions. The core part is the KEGG module for conversion of three-carbon compounds from glyceraldehyde-3P to pyruvate, together with the pathways around serine and glycine. This KEGG module is the most conserved one in the KEGG MODULE database and is found in almost all the completely sequenced genomes. The extensions are the pathways containing the reaction modules RM001, RM033, RM032, and RM002 for biosynthesis of branched-chain amino acids (left) and basic amino acids (bottom), and the pathways for biosynthesis of histidine and aromatic amino acids (top right). It is interesting to note that the so-called essential amino acids that cannot be synthesized in human and other organisms generally appear in these extensions. Furthermore, the bottom extension of basic amino acids appears to be most divergent containing multiple pathways for lysine biosynthesis and multiple gene sets for arginine biosynthesis.

Valine/isoleucine biosynthesis, pyruvate => valine / 2-oxobutanoate => isoleucine (module M00019, complete in this genome)
1. Pyruvate => (S)-2-Acetolactate. (S)-2-Acetolactate + CO2 <=> 2 Pyruvate (R00226, EC 2.2.1.6). Catalysed by acetolactate synthase I/II/III large subunit: OYE22_08115; acetolactate synthase I/III small subunit: ilvN (OYE22_08110).
2. (S)-2-Acetolactate <=> 3-Hydroxy-3-methyl-2-oxobutanoic acid (R05071, EC 1.1.1.86). Catalysed by ketol-acid reductoisomerase: ilvC (OYE22_08105).
3. 3-Hydroxy-3-methyl-2-oxobutanoic acid => (R)-2,3-Dihydroxy-3-methylbutanoate. (R)-2,3-Dihydroxy-3-methylbutanoate + NADP+ <=> 3-Hydroxy-3-methyl-2-oxobutanoic acid + NADPH + H+ (R04440, EC 1.1.1.86). Catalysed by ketol-acid reductoisomerase: ilvC.
* Alternative to steps 2-3: (S)-2-Acetolactate => (R)-2,3-Dihydroxy-3-methylbutanoate. (R)-2,3-Dihydroxy-3-methylbutanoate + NADP+ <=> (S)-2-Acetolactate + NADPH + H+ (R04439, EC 1.1.1.86). Catalysed by ketol-acid reductoisomerase: ilvC.
4. (R)-2,3-Dihydroxy-3-methylbutanoate => 3-Methyl-2-oxobutanoic acid. (R)-2,3-Dihydroxy-3-methylbutanoate <=> 3-Methyl-2-oxobutanoic acid + H2O (R04441, EC 4.2.1.9). Catalysed by dihydroxy-acid dehydratase: ilvD (OYE22_18440).
5. 3-Methyl-2-oxobutanoic acid <=> L-Valine. L-Valine + 2-Oxoglutarate <=> 3-Methyl-2-oxobutanoic acid + L-Glutamate (R01214, EC 2.6.1.42). Catalysed by branched-chain amino acid aminotransferase: OYE22_04095, OYE22_04310, OYE22_08045.
6. New starting compound: 2-Oxobutanoate => (S)-2-Aceto-2-hydroxybutanoate. Pyruvate + 2-Oxobutanoate <=> (S)-2-Aceto-2-hydroxybutanoate + CO2 (R08648, EC 2.2.1.6). Catalysed by acetolactate synthase I/II/III large subunit: OYE22_08115; acetolactate synthase I/III small subunit: ilvN.
7. (S)-2-Aceto-2-hydroxybutanoate <=> (R)-3-Hydroxy-3-methyl-2-oxopentanoate (R05069, EC 1.1.1.86). Catalysed by ketol-acid reductoisomerase: ilvC.
8. (R)-3-Hydroxy-3-methyl-2-oxopentanoate => (R)-2,3-Dihydroxy-3-methylpentanoate. (R)-2,3-Dihydroxy-3-methylpentanoate + NADP+ <=> (R)-3-Hydroxy-3-methyl-2-oxopentanoate + NADPH + H+ (R05068, EC 1.1.1.86). Catalysed by ketol-acid reductoisomerase: ilvC.
9. (R)-2,3-Dihydroxy-3-methylpentanoate => (S)-3-Methyl-2-oxopentanoic acid. (R)-2,3-Dihydroxy-3-methylpentanoate <=> (S)-3-Methyl-2-oxopentanoic acid + H2O (R05070, EC 4.2.1.9). Catalysed by dihydroxy-acid dehydratase: ilvD.
10. (S)-3-Methyl-2-oxopentanoic acid <=> L-Isoleucine. L-Isoleucine + 2-Oxoglutarate <=> (S)-3-Methyl-2-oxopentanoic acid + L-Glutamate (R02199, EC 2.6.1.42). Catalysed by branched-chain amino acid aminotransferase: OYE22_04095, OYE22_04310, OYE22_08045.

Tryptophan biosynthesis, chorismate => tryptophan (module M00023, complete in this genome)
1. Chorismate => Anthranilate. Chorismate + Ammonia <=> Anthranilate + Pyruvate + H2O (R00985, EC 4.1.3.27). Catalysed by anthranilate synthase component I: OYE22_26590; anthranilate synthase: OYE22_10845. Alternatively: Chorismate + L-Glutamine <=> Anthranilate + Pyruvate + L-Glutamate (R00986, EC 4.1.3.27). Catalysed by anthranilate synthase component I: OYE22_26590; anthranilate synthase: OYE22_10845.
2. Anthranilate => N-(5-Phospho-D-ribosyl)anthranilate. N-(5-Phospho-D-ribosyl)anthranilate + Diphosphate <=> Anthranilate + 5-Phospho-alpha-D-ribose 1-diphosphate (R01073, EC 2.4.2.18). Catalysed by anthranilate phosphoribosyltransferase: trpD (OYE22_26080).
3. N-(5-Phospho-D-ribosyl)anthranilate <=> 1-(2-Carboxyphenylamino)-1-deoxy-D-ribulose 5-phosphate (R03509, EC 5.3.1.24). Catalysed by phosphoribosyl isomerase A: priA (OYE22_26560).
4. 1-(2-Carboxyphenylamino)-1-deoxy-D-ribulose 5-phosphate => Indoleglycerol phosphate. 1-(2-Carboxyphenylamino)-1-deoxy-D-ribulose 5-phosphate <=> Indoleglycerol phosphate + CO2 + H2O (R03508, EC 4.1.1.48). Catalysed by indole-3-glycerol phosphate synthase: trpC (OYE22_26615).
5. Indoleglycerol phosphate => L-Tryptophan. L-Serine + Indoleglycerol phosphate <=> L-Tryptophan + D-Glyceraldehyde 3-phosphate + H2O (R02722, EC 4.2.1.20). Catalysed by tryptophan synthase alpha chain: trpA (OYE22_26625); tryptophan synthase beta chain: trpB (OYE22_26620).

Histidine biosynthesis, PRPP => histidine (module M00026, complete in this genome)
1. 5-Phospho-alpha-D-ribose 1-diphosphate => 1-(5-Phospho-D-ribosyl)-ATP. 1-(5-Phospho-D-ribosyl)-ATP + Diphosphate <=> ATP + 5-Phospho-alpha-D-ribose 1-diphosphate (R01071, EC 2.4.2.17). Catalysed by ATP phosphoribosyltransferase: hisG (OYE22_03550).
2. 1-(5-Phospho-D-ribosyl)-ATP => Phosphoribosyl-AMP. Reaction R04035.
3. Phosphoribosyl-AMP => 5-(5-Phospho-D-ribosylaminoformimino)-1-(5-phosphoribosyl)-imidazole-4-carboxamide. Phosphoribosyl-AMP + H2O <=> 5-(5-Phospho-D-ribosylaminoformimino)-1-(5-phosphoribosyl)-imidazole-4-carboxamide (R04037, EC 3.5.4.19). Catalysed by phosphoribosyl-AMP cyclohydrolase: hisI (OYE22_26585).
4. 5-(5-Phospho-D-ribosylaminoformimino)-1-(5-phosphoribosyl)-imidazole-4-carboxamide <=> N-(5'-Phospho-D-1'-ribulosylformimino)-5-amino-1-(5''-phospho-D-ribosyl)-4-imidazolecarboxamide (R04640, EC 5.3.1.16). Catalysed by phosphoribosyl isomerase A: priA.
5. N-(5'-Phospho-D-1'-ribulosylformimino)-5-amino-1-(5''-phospho-D-ribosyl)-4-imidazolecarboxamide => D-erythro-1-(Imidazol-4-yl)glycerol 3-phosphate. N-(5'-Phospho-D-1'-ribulosylformimino)-5-amino-1-(5''-phospho-D-ribosyl)-4-imidazolecarboxamide + L-Glutamine <=> D-erythro-1-(Imidazol-4-yl)glycerol 3-phosphate + 1-(5'-Phosphoribosyl)-5-amino-4-imidazolecarboxamide + L-Glutamate (R04558, EC 4.3.2.10). Catalysed by imidazole glycerol-phosphate synthase subunit HisF: hisF (OYE22_26570); imidazole glycerol-phosphate synthase subunit HisH: hisH (OYE22_26555).
6. D-erythro-1-(Imidazol-4-yl)glycerol 3-phosphate => 3-(Imidazol-4-yl)-2-oxopropyl phosphate. D-erythro-1-(Imidazol-4-yl)glycerol 3-phosphate <=> 3-(Imidazol-4-yl)-2-oxopropyl phosphate + H2O (R03457, EC 4.2.1.19). Catalysed by imidazoleglycerol-phosphate dehydratase: hisB (OYE22_26545).
7. 3-(Imidazol-4-yl)-2-oxopropyl phosphate => L-Histidinol phosphate. Reaction R03243.
8. L-Histidinol phosphate => L-Histidinol. L-Histidinol phosphate + H2O <=> L-Histidinol + Orthophosphate (R03013, EC 3.1.3.15). Catalysed by histidinol-phosphatase: hisN (OYE22_09960).
9. L-Histidinol => L-Histidinal. L-Histidinol + NAD+ <=> L-Histidinal + NADH + H+ (R03012, EC 1.1.1.23). Catalysed by histidinol dehydrogenase: hisD (OYE22_26535).
10. L-Histidinal => L-Histidine. L-Histidinal + H2O + NAD+ <=> L-Histidine + NADH + H+ (R01163, EC 1.1.1.23). Catalysed by histidinol dehydrogenase: hisD.

Lysine biosynthesis, succinyl-DAP pathway, aspartate => lysine (module M00016, complete in this genome)
1. L-Aspartate => 4-Phospho-L-aspartate. Reaction R00480.
2. 4-Phospho-L-aspartate => L-Aspartate 4-semialdehyde. Reaction R02291.
3. L-Aspartate 4-semialdehyde => (2S,4S)-4-Hydroxy-2,3,4,5-tetrahydrodipicolinate. Reaction R10147.
4. (2S,4S)-4-Hydroxy-2,3,4,5-tetrahydrodipicolinate => 2,3,4,5-Tetrahydrodipicolinate. 2,3,4,5-Tetrahydrodipicolinate + NAD+ + H2O <=> (2S,4S)-4-Hydroxy-2,3,4,5-tetrahydrodipicolinate + NADH + H+ (R04198, EC 1.17.1.8). Catalysed by 4-hydroxy-tetrahydrodipicolinate reductase: OYE22_00595. Alternatively: 2,3,4,5-Tetrahydrodipicolinate + NADP+ + H2O <=> (2S,4S)-4-Hydroxy-2,3,4,5-tetrahydrodipicolinate + NADPH + H+ (R04199, EC 1.17.1.8). Catalysed by 4-hydroxy-tetrahydrodipicolinate reductase: OYE22_00595.
5. 2,3,4,5-Tetrahydrodipicolinate => N-Succinyl-2-L-amino-6-oxoheptanedioate. Succinyl-CoA + 2,3,4,5-Tetrahydrodipicolinate + H2O <=> CoA + N-Succinyl-2-L-amino-6-oxoheptanedioate (R04365, EC 2.3.1.117). Catalysed by 2,3,4,5-tetrahydropyridine-2,6-dicarboxylate N-succinyltransferase: dapD (OYE22_27175).
6. N-Succinyl-2-L-amino-6-oxoheptanedioate => N-Succinyl-LL-2,6-diaminoheptanedioate. Reaction R04475.
7. N-Succinyl-LL-2,6-diaminoheptanedioate => LL-2,6-Diaminoheptanedioate. N-Succinyl-LL-2,6-diaminoheptanedioate + H2O <=> Succinate + LL-2,6-Diaminoheptanedioate (R02734, EC 3.5.1.18). Catalysed by succinyl-diaminopimelate desuccinylase: dapE (OYE22_10380).
8. LL-2,6-Diaminoheptanedioate <=> meso-2,6-Diaminoheptanedioate (R02735, EC 5.1.1.7). Catalysed by diaminopimelate epimerase: dapF (OYE22_07120).
9. meso-2,6-Diaminoheptanedioate => L-Lysine. meso-2,6-Diaminoheptanedioate <=> L-Lysine + CO2 (R00451, EC 4.1.1.20). Catalysed by diaminopimelate decarboxylase: OYE22_05165.

Glycolysis, core module involving three-carbon compounds (module M00002, complete in this genome)
1. Glycerone phosphate <=> D-Glyceraldehyde 3-phosphate. D-Glyceraldehyde 3-phosphate <=> Glycerone phosphate (R01015, EC 5.3.1.1). Catalysed by triosephosphate isomerase (TIM): tpiA (OYE22_27030).
2. D-Glyceraldehyde 3-phosphate <=> 3-Phospho-D-glyceroyl phosphate. D-Glyceraldehyde 3-phosphate + Orthophosphate + NAD+ <=> 3-Phospho-D-glyceroyl phosphate + NADH + H+ (R01061, EC 1.2.1.12). Catalysed by glyceraldehyde 3-phosphate dehydrogenase (phosphorylating): gap (OYE22_21055), gap (OYE22_27020).
3. 3-Phospho-D-glyceroyl phosphate <=> 3-Phospho-D-glycerate. Reaction R01512.
4. 3-Phospho-D-glycerate <=> 2-Phospho-D-glycerate. 2-Phospho-D-glycerate <=> 3-Phospho-D-glycerate (R01518, EC 5.4.2.11). Catalysed by 2,3-bisphosphoglycerate-dependent phosphoglycerate mutase: OYE22_19145.
5. 2-Phospho-D-glycerate <=> Phosphoenolpyruvate. 2-Phospho-D-glycerate <=> Phosphoenolpyruvate + H2O (R00658, EC 4.2.1.11). Catalysed by enolase 1/2/3: eno (OYE22_21025), eno (OYE22_21195).
6. Phosphoenolpyruvate => Pyruvate. ATP + Pyruvate <=> ADP + Phosphoenolpyruvate (R00200, EC 2.7.1.40). Catalysed by pyruvate kinase: pyk (OYE22_08680), pyk (OYE22_26815).

Ornithine biosynthesis, glutamate => ornithine (module M00028, complete in this genome)
1. L-Glutamate => N-Acetyl-L-glutamate. Acetyl-CoA + L-Glutamate <=> CoA + N-Acetyl-L-glutamate (R00259, EC 2.3.1.1). Catalysed by glutamate N-acetyltransferase / amino-acid N-acetyltransferase: argJ (OYE22_00550), argJ (OYE22_04345); N-acetylglutamate synthase: OYE22_10405.
2. N-Acetyl-L-glutamate => N-Acetyl-L-glutamate 5-phosphate. ATP + N-Acetyl-L-glutamate <=> ADP + N-Acetyl-L-glutamate 5-phosphate (R02649, EC 2.7.2.8). Catalysed by acetylglutamate kinase: argB (OYE22_04340).
3. N-Acetyl-L-glutamate 5-phosphate => N-Acetyl-L-glutamate 5-semialdehyde. N-Acetyl-L-glutamate 5-semialdehyde + Orthophosphate + NADP+ <=> N-Acetyl-L-glutamate 5-phosphate + NADPH + H+ (R03443, EC 1.2.1.38). Catalysed by N-acetyl-gamma-glutamyl-phosphate reductase: argC (OYE22_04350).
4. N-Acetyl-L-glutamate 5-semialdehyde => N-Acetylornithine. Reaction R02283.
5. N-Acetylornithine => L-Ornithine. N-Acetylornithine + L-Glutamate <=> L-Ornithine + N-Acetyl-L-glutamate (R02282, EC 2.3.1.35). Catalysed by glutamate N-acetyltransferase / amino-acid N-acetyltransferase: argJ.

Serine biosynthesis, glycerate-3P => serine (module M00020, complete in this genome)
1. 3-Phospho-D-glycerate <=> 3-Phosphonooxypyruvate. 3-Phospho-D-glycerate + NAD+ <=> 3-Phosphonooxypyruvate + NADH + H+ (R01513, EC 1.1.1.95). Catalysed by D-3-phosphoglycerate dehydrogenase / 2-oxoglutarate reductase: serA (OYE22_08100).
2. 3-Phosphonooxypyruvate <=> O-Phospho-L-serine. O-Phospho-L-serine + 2-Oxoglutarate <=> 3-Phosphonooxypyruvate + L-Glutamate (R04173, EC 2.6.1.52). Catalysed by phosphoserine aminotransferase: serC (OYE22_19825).
3. O-Phospho-L-serine => L-Serine. O-Phospho-L-serine + H2O <=> L-Serine + Orthophosphate (R00582, EC 3.1.3.3). Catalysed by phosphoserine phosphatase: OYE22_16275, serB (OYE22_27515).

Pentose phosphate pathway, non-oxidative phase, fructose-6P => ribose-5P (module M00007, complete in this genome)
1. D-Fructose 6-phosphate + D-Glyceraldehyde 3-phosphate <=> D-Erythrose 4-phosphate + D-Xylulose 5-phosphate (R01067, EC 2.2.1.1). Catalysed by transketolase: tkt (OYE22_27070).
2. D-Erythrose 4-phosphate + D-Fructose 6-phosphate <=> Sedoheptulose 7-phosphate + D-Glyceraldehyde 3-phosphate. Reaction R08575.
3. Sedoheptulose 7-phosphate + D-Glyceraldehyde 3-phosphate <=> D-Ribose 5-phosphate + D-Xylulose 5-phosphate (R01641, EC 2.2.1.1). Catalysed by transketolase: tkt.
4. D-Xylulose 5-phosphate <=> D-Ribulose 5-phosphate. D-Ribulose 5-phosphate <=> D-Xylulose 5-phosphate (R01529, EC 5.1.3.1). Catalysed by ribulose-phosphate 3-epimerase: rpe (OYE22_03705).
5. D-Ribulose 5-phosphate <=> D-Ribose 5-phosphate. Reaction R01056.

Cysteine biosynthesis, serine => cysteine (module M00021, complete in this genome)
1. L-Serine => O-Acetyl-L-serine. L-Serine + Acetyl-CoA <=> O-Acetyl-L-serine + CoA (R00586, EC 2.3.1.30). Catalysed by serine O-acetyltransferase: OYE22_24715.
2. O-Acetyl-L-serine + Hydrogen sulfide => L-Cysteine. O-Acetyl-L-serine + Hydrogen sulfide <=> L-Cysteine + Acetate (R00897, EC 2.5.1.47). Catalysed by cysteine synthase: OYE22_02585.

Citrate cycle, first carbon oxidation, oxaloacetate => 2-oxoglutarate (module M00010, complete in this genome)
1. Oxaloacetate + Acetyl-CoA => Citrate. Citrate + CoA <=> Acetyl-CoA + H2O + Oxaloacetate (R00351, EC 2.3.3.1). Catalysed by citrate synthase: OYE22_06955, OYE22_20050, OYE22_22725.
2. Citrate => Isocitrate. Citrate <=> cis-Aconitate + H2O (R01325, EC 4.2.1.3). Catalysed by aconitate hydratase A / 2-methylisocitrate dehydratase: OYE22_06365. Then: Isocitrate <=> cis-Aconitate + H2O (R01900, EC 4.2.1.3). Catalysed by aconitate hydratase A / 2-methylisocitrate dehydratase: OYE22_06365. Alternatively: Citrate <=> Isocitrate (R01324, EC 4.2.1.3). Catalysed by aconitate hydratase A / 2-methylisocitrate dehydratase: OYE22_06365.
3. Isocitrate => 2-Oxoglutarate. Reaction R01899 then R00268 or R00267 or R00709.

Shikimate pathway, phosphoenolpyruvate + erythrose-4P => chorismate (module M00022, partly present)
1. Phosphoenolpyruvate + D-Erythrose 4-phosphate => 2-Dehydro-3-deoxy-D-arabino-heptonate 7-phosphate. Phosphoenolpyruvate + D-Erythrose 4-phosphate + H2O <=> 2-Dehydro-3-deoxy-D-arabino-heptonate 7-phosphate + Orthophosphate (R01826, EC 2.5.1.54). Catalysed by 3-deoxy-7-phosphoheptulonate synthase: OYE22_10835, OYE22_26225.
2. 2-Dehydro-3-deoxy-D-arabino-heptonate 7-phosphate => 3-Dehydroquinate. 2-Dehydro-3-deoxy-D-arabino-heptonate 7-phosphate <=> 3-Dehydroquinate + Orthophosphate (R03083, EC 4.2.3.4). Catalysed by 3-dehydroquinate synthase: aroB (OYE22_03840).
3. 3-Dehydroquinate => 3-Dehydroshikimate. 3-Dehydroquinate <=> 3-Dehydroshikimate + H2O (R03084, EC 4.2.1.10). Catalysed by 3-dehydroquinate dehydratase II: aroQ (OYE22_03835).
4. 3-Dehydroshikimate => Shikimate. Reaction R02413.
5. Shikimate => Shikimate 3-phosphate. Reaction R02412.
6. Shikimate 3-phosphate => 5-O-(1-Carboxyvinyl)-3-phosphoshikimate. Phosphoenolpyruvate + Shikimate 3-phosphate <=> Orthophosphate + 5-O-(1-Carboxyvinyl)-3-phosphoshikimate (R03460, EC 2.5.1.19). Catalysed by 3-phosphoshikimate 1-carboxyvinyltransferase: aroA (OYE22_09940).
7. 5-O-(1-Carboxyvinyl)-3-phosphoshikimate => Chorismate. 5-O-(1-Carboxyvinyl)-3-phosphoshikimate <=> Chorismate + Orthophosphate (R01714, EC 4.2.3.5). Catalysed by chorismate synthase: aroC (OYE22_03850).

Isoleucine biosynthesis, pyruvate => 2-oxobutanoate (module M00535, partly present)
1. Pyruvate => (R)-2-Methylmalate. Reaction R07399.
2. (R)-2-Methylmalate => 2-Methylmaleate. (R)-2-Methylmalate <=> 2-Methylmaleate + H2O (R03896, EC 4.2.1.35). Catalysed by 3-isopropylmalate/(R)-2-methylmalate dehydratase large subunit: leuC (OYE22_07930); 3-isopropylmalate/(R)-2-methylmalate dehydratase small subunit: leuD (OYE22_07925).
3. 2-Methylmaleate => D-erythro-3-Methylmalate. 2-Methylmaleate + H2O <=> D-erythro-3-Methylmalate (R03898, EC 4.2.1.35). Catalysed by 3-isopropylmalate/(R)-2-methylmalate dehydratase large subunit: leuC; 3-isopropylmalate/(R)-2-methylmalate dehydratase small subunit: leuD.
4. D-erythro-3-Methylmalate => 2-Oxobutanoate. 2-Oxobutanoate + CO2 + NADH + H+ <=> D-erythro-3-Methylmalate + NAD+ (R00994, EC 1.1.1.85). Catalysed by 3-isopropylmalate dehydrogenase: OYE22_08050.

Formaldehyde assimilation, ribulose monophosphate pathway (module M00345, partly present)
1. D-Ribulose 5-phosphate + Formaldehyde <=> D-arabino-Hex-3-ulose 6-phosphate. Reaction R05338.
2. D-arabino-Hex-3-ulose 6-phosphate <=> D-Fructose 6-phosphate. Reaction R05339.
3. D-Fructose 6-phosphate <=> D-Fructose 1,6-bisphosphate. ATP + D-Fructose 6-phosphate <=> ADP + D-Fructose 1,6-bisphosphate (R00756, EC 2.7.1.11). Catalysed by ATP-dependent phosphofructokinase / diphosphate-dependent phosphofructokinase: OYE22_01275, OYE22_08665, OYE22_26215.
4. D-Fructose 1,6-bisphosphate <=> D-Glyceraldehyde 3-phosphate. D-Fructose 1,6-bisphosphate <=> Glycerone phosphate + D-Glyceraldehyde 3-phosphate (R01068, EC 4.1.2.13). Catalysed by fructose-bisphosphate aldolase, class II: fbaA (OYE22_14605), OYE22_19475.

Arginine biosynthesis, ornithine => arginine (module M00844, partly present)
1. Carbamoyl phosphate + L-Ornithine => L-Citrulline. Reaction R01398.
2. L-Citrulline + L-Aspartate => N-(L-Arginino)succinate. ATP + L-Citrulline + L-Aspartate <=> AMP + Diphosphate + N-(L-Arginino)succinate (R01954, EC 6.3.4.5). Catalysed by argininosuccinate synthase: OYE22_04250.
3. N-(L-Arginino)succinate => L-Arginine + Fumarate. N-(L-Arginino)succinate <=> Fumarate + L-Arginine (R01086, EC 4.3.2.1). Catalysed by argininosuccinate lyase: argH (OYE22_04245).

Further reactions
* O-Succinyl-L-homoserine => L-Cystathionine. O-Succinyl-L-homoserine + L-Cysteine <=> L-Cystathionine + Succinate (R03260, EC 2.5.1.48). Catalysed by cystathionine gamma-synthase: OYE22_11505.
* L-Homoserine => O-Phospho-L-homoserine. ATP + L-Homoserine <=> ADP + O-Phospho-L-homoserine (R01771, EC 2.7.1.39). Catalysed by homoserine kinase: thrB (OYE22_09010).
* L-Homocysteine => L-Methionine. 5-Methyltetrahydrofolate + L-Homocysteine <=> Tetrahydrofolate + L-Methionine (R00946, EC 2.1.1.13). Catalysed by 5-methyltetrahydrofolate--homocysteine methyltransferase: metH (OYE22_04740).
* L-Homocysteine => L-Methionine. 5-Methyltetrahydropteroyltri-L-glutamate + L-Homocysteine <=> Tetrahydropteroyltri-L-glutamate + L-Methionine (R04405, EC 2.1.1.14). Catalysed by 5-methyltetrahydropteroyltriglutamate--homocysteine methyltransferase: metE (OYE22_30935).
* L-Threonine => 2-Oxobutanoate. L-Threonine <=> 2-Oxobutanoate + Ammonia (R00996, EC 4.3.1.19). Catalysed by threonine dehydratase: ilvA (OYE22_11485), OYE22_24260.
* L-Methionine => S-Adenosyl-L-methionine. Orthophosphate + Diphosphate + S-Adenosyl-L-methionine <=> ATP + L-Methionine + H2O (R00177, EC 2.5.1.6). Catalysed by S-adenosylmethionine synthetase: metK (OYE22_03745).
* S-Adenosyl-L-homocysteine => S-Ribosyl-L-homocysteine. S-Adenosyl-L-homocysteine + H2O <=> S-Ribosyl-L-homocysteine + Adenine (R00194, EC 3.2.2.9). Catalysed by adenosylhomocysteine nucleosidase: OYE22_13635.
* L-Glutamate => L-Glutamyl 5-phosphate. ATP + L-Glutamate <=> ADP + L-Glutamyl 5-phosphate (R00239, EC 2.7.2.11). Catalysed by glutamate 5-kinase: proB (OYE22_23845).
* Prephenate => Phenylpyruvate. Prephenate <=> Phenylpyruvate + H2O + CO2 (R01373, EC 4.2.1.51). Catalysed by prephenate dehydratase: pheA (OYE22_16570).
* Phenylpyruvate => L-Phenylalanine. L-Phenylalanine + 2-Oxoglutarate <=> Phenylpyruvate + L-Glutamate (R00694, EC 2.6.1.1). Catalysed by aspartate aminotransferase: OYE22_13095.
* 3-(4-Hydroxyphenyl)pyruvate => L-Tyrosine. L-Tyrosine + 2-Oxoglutarate <=> 3-(4-Hydroxyphenyl)pyruvate + L-Glutamate (R00734, EC 2.6.1.1). Catalysed by aspartate aminotransferase: OYE22_13095.
* L-Arogenate => L-Phenylalanine. L-Arogenate <=> L-Phenylalanine + H2O + CO2 (R00691, EC 4.2.1.51). Catalysed by prephenate dehydratase: pheA.
* L-Aspartate 4-semialdehyde => L-2,4-Diaminobutanoate. L-Glutamate + L-Aspartate 4-semialdehyde <=> 2-Oxoglutarate + L-2,4-Diaminobutanoate (R06977, EC 2.6.1.76). Catalysed by diaminobutyrate-2-oxoglutarate transaminase: ectB (OYE22_24700), ectB (OYE22_27245).
* 3-Methyl-2-oxobutanoic acid => alpha-Isopropylmalate. alpha-Isopropylmalate + CoA <=> Acetyl-CoA + 3-Methyl-2-oxobutanoic acid + H2O (R01213, EC 2.3.3.13). Catalysed by 2-isopropylmalate synthase: cimA (OYE22_08040), leuA (OYE22_24180).
* alpha-Isopropylmalate => (2R,3S)-3-Isopropylmalate. (2R,3S)-3-Isopropylmalate <=> alpha-Isopropylmalate (R10170, EC 4.2.1.33). Catalysed by 3-isopropylmalate/(R)-2-methylmalate dehydratase large subunit: leuC; 3-isopropylmalate/(R)-2-methylmalate dehydratase small subunit: leuD.
* (2R,3S)-3-Isopropylmalate => 4-Methyl-2-oxopentanoate. (2R,3S)-3-Isopropylmalate + NAD+ <=> 4-Methyl-2-oxopentanoate + CO2 + NADH + H+ (R10052, EC 1.1.1.85). Catalysed by 3-isopropylmalate dehydrogenase: OYE22_08050.
* L-Aspartate <=> Oxaloacetate. L-Aspartate + 2-Oxoglutarate <=> Oxaloacetate + L-Glutamate (R00355, EC 2.6.1.1). Catalysed by aspartate aminotransferase: OYE22_13095.
* L-Aspartate => L-Asparagine. ATP + L-Aspartate + L-Glutamine + H2O <=> AMP + Diphosphate + L-Asparagine + L-Glutamate (R00578, EC 6.3.5.4). Catalysed by asparagine synthase (glutamine-hydrolysing): asnB (OYE22_05125), asnB (OYE22_28840), asnB (OYE22_30345), OYE22_33175.
* L-Glutamate => L-Glutamine. ATP + L-Glutamate + Ammonia <=> ADP + Orthophosphate + L-Glutamine (R00253, EC 6.3.1.2). Catalysed by glutamine synthetase: OYE22_00330, OYE22_04540, glnA (OYE22_25615), glnA (OYE22_25825).
* L-Glutamine => L-Glutamate. 2 L-Glutamate + NADP+ <=> L-Glutamine + 2-Oxoglutarate + NADPH + H+ (R00114, EC 1.4.1.13). Catalysed by glutamate synthase (NADPH) large chain: gltB (OYE22_26655); glutamate synthase (NADPH) small chain: OYE22_26660.
* Glycine <=> L-Serine. 5,10-Methylenetetrahydrofolate + Glycine + H2O <=> Tetrahydrofolate + L-Serine (R00945, EC 2.1.2.1). Catalysed by glycine hydroxymethyltransferase: OYE22_08340, OYE22_08970.
* L-Serine => Pyruvate. L-Serine <=> Pyruvate + Ammonia (R00220, EC 4.3.1.17, 4.3.1.19). Catalysed by L-serine dehydratase: OYE22_08345; threonine dehydratase: ilvA, OYE22_24260.
* 2-Oxoglutarate <=> L-Glutamate. L-Alanine + 2-Oxoglutarate <=> Pyruvate + L-Glutamate (R00258, EC 2.6.1.2). Catalysed by alanine-synthesizing transaminase: OYE22_11395.
* O-Phospho-L-serine => L-Cysteine. O-Phospho-L-serine + Hydrogen sulfide <=> L-Cysteine + Orthophosphate (R07274, EC 2.5.1.47). Catalysed by cysteine synthase: OYE22_02585.
* L-Histidinol => L-Histidine. L-Histidinol + 2 NAD+ + H2O <=> L-Histidine + 2 NADH + 2 H+ (R01158, EC 1.1.1.23). Catalysed by histidinol dehydrogenase: hisD.
* L-Leucine <=> 4-Methyl-2-oxopentanoate. L-Leucine + 2-Oxoglutarate <=> 4-Methyl-2-oxopentanoate + L-Glutamate (R01090, EC 2.6.1.42). Catalysed by branched-chain amino acid aminotransferase: OYE22_04095, OYE22_04310, OYE22_08045.

Modules complete in this genome
* Valine/isoleucine biosynthesis, pyruvate => valine / 2-oxobutanoate => isoleucine (M00019)
* Serine biosynthesis, glycerate-3P => serine (M00020)
* Cysteine biosynthesis, serine => cysteine (M00021)
* Tryptophan biosynthesis, chorismate => tryptophan (M00023)
* Histidine biosynthesis, PRPP => histidine (M00026)
* Ornithine biosynthesis, glutamate => ornithine (M00028)
* Ectoine biosynthesis, aspartate => ectoine (M00033)
* Citrate cycle, first carbon oxidation, oxaloacetate => 2-oxoglutarate (M00010)
* Glycolysis, core module involving three-carbon compounds (M00002)
* Pentose phosphate pathway, non-oxidative phase, fructose-6P => ribose-5P (M00007)
* Proline biosynthesis, glutamate => proline (M00015)
* Lysine biosynthesis, succinyl-DAP pathway, aspartate => lysine (M00016)
* Isoleucine biosynthesis, threonine => 2-oxobutanoate => isoleucine (M00570)
* Leucine biosynthesis, 2-oxoisovalerate => 2-oxoisocaproate (M00432)
